Transport, Vacuolar in Saccharomyces cerevisiae S288C
Subsystem of cerevisiaeMod2 (notblank/Sacaromises-B-and-C), a genome-scale metabolic model of Saccharomyces cerevisiae S288C. It holds 26 reactions and 10 genes.
The model file names no subsystems; reactions are grouped by the subsystem or pathway that their identifiers have in BiGG, VMH, KEGG or MetaCyc, so a group may be only a fragment of its pathway.

reaction | equation | compartment | EC | gene rule | PMID
L arginine transport in via proton antiport  vacuolar | L-Arginine [cytosol] + H+ [vacuole] → L-Arginine [vacuole] + H+ [cytosol] | several | - | VBA2 | -
L aspartate transport out via proton symport  vacuolar | L-Aspartate [vacuole] + H+ [vacuole] → L-Aspartate [cytosol] + H+ [cytosol] | several | - | AVT6 | -
CO2 vacuolar transport | CO2 [cytosol] ⇌ CO2 [vacuole] | several | - | - | -
Glycogen vacuolar  transport  via autophagy | Glycogen [cytosol] → Glycogen [vacuole] | several | - | - | -
Glucose transport  vacuolar | D-Glucose [cytosol] ⇌ D-Glucose [vacuole] | several | - | - | -
L glutamate transport out via proton symport  vacuolar | L-Glutamate [vacuole] + H+ [vacuole] → L-Glutamate [cytosol] + H+ [cytosol] | several | - | AVT6 | -
Reduced glutathione via ABC system  vacuolar | ATP [vacuole] + Reduced glutathione [cytosol] + H2O [vacuole] → ADP [vacuole] + Reduced glutathione [vacuole] + H+ [vacuole] + Phosphate [vacuole] | several | - | YCF1 | -
H2O transport  vacuolar | H2O [cytosol] ⇌ H2O [vacuole] | several | - | - | -
L histidine transport in via proton antiport  vacuolar | H+ [vacuole] + L-Histidine [cytosol] → H+ [cytosol] + L-Histidine [vacuole] | several | - | VBA2 or VBA1 or VBA3 | -
L cystine transport via proton symport  vacuolar | L Cystine [vacuole] + H+ [vacuole] → L Cystine [cytosol] + H+ [cytosol] | several | - | ERS1 | -
L lysine transport in via proton antiport  vacuolar | H+ [vacuole] + L-Lysine [cytosol] → H+ [cytosol] + L-Lysine [vacuole] | several | - | VBA2 or VBA3 or VBA1 | -
Phosphatidylethanolamine vacuolar transport  yeast specific | Phosphatidylethanolamine yeast specific [cytosol] ⇌ Phosphatidylethanolamine yeast specific [vacuole] | several | - | - | -
Phosphate vacuolar transport via proton symport | H+ [cytosol] + Phosphate [cytosol] ⇌ H+ [vacuole] + Phosphate [vacuole] | several | - | - | -
Phosphatidylserine vacuolar transport  yeast specific | Phosphatidylserine yeast specific [cytosol] ⇌ Phosphatidylserine yeast specific [vacuole] | several | - | - | -
Taurcholate via ABC system  vacuolar | ATP [vacuole] + H2O [vacuole] + Taurocholic acid [cytosol] → ADP [vacuole] + H+ [vacuole] + Phosphate [vacuole] + Taurocholic acid [vacuole] | several | - | YBT1 | -
Trehalose vacuolar transport via proton symport | H+ [cytosol] + Trehalose [cytosol] ⇌ H+ [vacuole] + Trehalose [vacuole] | several | - | - | -
L asparagine transport in via proton antiport  vacuolar | L-Asparagine [cytosol] + H+ [vacuole] → L-Asparagine [vacuole] + H+ [cytosol] | several | - | AVT1 | -
L asparagine transport out via proton symport  vacuolar | L-Asparagine [vacuole] + H+ [vacuole] → L-Asparagine [cytosol] + H+ [cytosol] | several | - | AVT3 or AVT4 | -
L glutamine transport in via proton antiport  vacuolar | L-Glutamine [cytosol] + H+ [vacuole] → L-Glutamine [vacuole] + H+ [cytosol] | several | - | AVT1 | -
L glutamine transport out via proton symport  vacuolar | L-Glutamine [vacuole] + H+ [vacuole] → L-Glutamine [cytosol] + H+ [cytosol] | several | - | AVT3 or AVT4 | -
L isoleucine transport in via proton antiport  vacuolar | H+ [vacuole] + L-Isoleucine [cytosol] → H+ [cytosol] + L-Isoleucine [vacuole] | several | - | AVT1 | -
L isoleucine transport out via proton symport  vacuolar | H+ [vacuole] + L-Isoleucine [vacuole] → H+ [cytosol] + L-Isoleucine [cytosol] | several | - | AVT3 or AVT4 | -
L leucine transport in via proton antiport  vacuolar | H+ [vacuole] + L-Leucine [cytosol] → H+ [cytosol] + L-Leucine [vacuole] | several | - | AVT1 | -
L leucine transport out via proton symport  vacuolar | H+ [vacuole] + L-Leucine [vacuole] → H+ [cytosol] + L-Leucine [cytosol] | several | - | AVT4 or AVT3 | -
L tyrosine transport in via proton antiport  vacuolar | H+ [vacuole] + L-Tyrosine [cytosol] → H+ [cytosol] + L-Tyrosine [vacuole] | several | - | VBA2 or AVT1 | -
L tyrosine transport out via proton symport  vacuolar | H+ [vacuole] + L-Tyrosine [vacuole] → H+ [cytosol] + L-Tyrosine [cytosol] | several | - | AVT3 or AVT4 | -

Genes: VBA2, AVT1, AVT3, AVT4, AVT6, YCF1, VBA1, VBA3, ERS1, YBT1